BO (cumbof/muODE): reductive TCA cycle I
Organism: an organism or community that the file does not name
28 reactions and 10 genes.

1. (S)-malate:NAD+ oxidoreductase (rxn00248_c0), EC 1.1.1.37
   NAD + L-Malate ⇌ H+ + NADH + Oxaloacetate  (cytosol)
   Genes: CP012938_1_3951

2. (S)-malate hydro-lyase (fumarate-forming) (rxn00799_c0), EC 4.2.1.2
   L-Malate ⇌ H2O + Fumarate  (cytosol)
   Genes: CP012938_1_2285 or CP012938_1_2768

3. fumarate reductase (rxn08527_c0), EC 1.3.5.1
   Fumarate + Menaquinol 8 → Succinate + Menaquinone 8  (cytosol)
   Genes: CP012938_1_3209

4. Succinate:CoA ligase (ADP-forming) (rxn00285_c0), EC 6.2.1.5
   ATP + CoA + Succinate ⇌ ADP + Phosphate + Succinyl-CoA  (cytosol)
   Genes: CP012938_1_818 and CP012938_1_819

5. 2-oxoglutarate synthase (rxn31312_c0), EC 1.2.7.3
   CO2 + H+ + Succinyl-CoA + 2 Reducedferredoxin ⇌ 2-Oxoglutarate + CoA + 2 Oxidizedferredoxin  (cytosol)
   Genes: CP012938_1_2861 and CP012938_1_2862

6. pyruvate ferredoxin oxidoreductase (rxn05938_c0), EC 1.2.7.1
   CO2 + H+ + Acetyl-CoA + 2 Reducedferredoxin ⇌ Pyruvate + CoA + 2 Oxidizedferredoxin  (cytosol)

7. fumarate reductase complex (i.e. FRD, involved in anaerobic respiration, repressed in aerobic respiration) (rxn09272_c0), EC 1.3.5.1
   Succinate + Ubiquinone-8 → Fumarate + Ubiquinol-8  (cytosol)
   Genes: CP012938_1_3209

8. fumarate reductase (rxn08528_c0), EC 1.3.5.1
   Fumarate + 2-Demethylmenaquinol 8 → Succinate + 2-Demethylmenaquinone 8  (cytosol)
   Genes: CP012938_1_3209

9. Succinic dehydrogenase (rxn09417_c0), EC 1.3.5.1
   Succinate + Ubiquinone-6 → Fumarate + Ubiquinol-6  (cytosol)
   Genes: CP012938_1_3209

10. fumarate reductase (rxn10619_c0), EC 1.3.5.1
   Fumarate + Menaquinol6 → Succinate + Menaquinone6  (cytosol)
   Genes: CP012938_1_3209

11. succinate dehydrogenase (menaquinol 7:0 proton) (rxn13706_c0), EC 1.3.5.1
   Fumarate [cytosol] + mql7 [extracellular space] ⇌ Succinate [cytosol] + Menaquinone 7 [extracellular space]
   Genes: CP012938_1_3209

12. succinate dehydrogenase (methylmenaquinol 7: 0proton) (rxn13707_c0), EC 1.3.5.1
   Fumarate [cytosol] + methymenaquinol 7 [extracellular space] → Succinate [cytosol] + methylmenaquinone 7 [extracellular space]
   Genes: CP012938_1_3209

13. citrate hydroxymutase (rxn00973_c0), EC 4.2.1.3
   Citrate ⇌ Isocitrate  (cytosol)
   Genes: CP012938_1_2080

14. Isocitrate:NADP+ oxidoreductase (decarboxylating) (rxn00198_c0), EC 1.1.1.42
   NADP + Isocitrate → CO2 + NADPH + 2-Oxoglutarate  (cytosol)
   Genes: CP012938_1_2079

15. Isocitrate:NADP+ oxidoreductase (decarboxylating) (rxn01387_c0), EC 1.1.1.42
   NADP + Isocitrate ⇌ H+ + NADPH + Oxalosuccinate  (cytosol)
   Genes: CP012938_1_2079

16. oxalosuccinate carboxy-lyase (2-oxoglutarate-forming) (rxn00199_c0), EC 1.1.1.42
   H+ + Oxalosuccinate → CO2 + 2-Oxoglutarate  (cytosol)
   Genes: CP012938_1_2079

17. Isocitrate:NADP+ oxidoreductase (rxn15278_c0), EC 1.1.1.42
   NADP + D-threo-Isocitric acid ⇌ H+ + NADPH + Oxalosuccinate  (cytosol)
   Genes: CP012938_1_2079

18. Isocitrate:NADP+ oxidoreductase (rxn15279_c0), EC 1.1.1.42
   NADP + D-erythro-Isocitric acid ⇌ H+ + NADPH + Oxalosuccinate  (cytosol)
   Genes: CP012938_1_2079

19. isocitrate hydro-lyase (cis-aconitate-forming) (rxn01388_c0), EC 4.2.1.3
   Isocitrate ⇌ H2O + cis-Aconitate  (cytosol)
   Genes: CP012938_1_2080

20. citrate hydro-lyase (cis-aconitate-forming) (rxn00974_c0), EC 4.2.1.3
   Citrate ⇌ H2O + cis-Aconitate  (cytosol)
   Genes: CP012938_1_2080

21. isocitrate hydro-lyase (cis-aconitate-forming) (rxn15280_c0), EC 4.2.1.3
   D-threo-Isocitric acid ⇌ H2O + cis-Aconitate  (cytosol)
   Genes: CP012938_1_2080

22. isocitrate hydro-lyase (cis-aconitate-forming) (rxn15281_c0), EC 4.2.1.3
   D-erythro-Isocitric acid ⇌ H2O + cis-Aconitate  (cytosol)
   Genes: CP012938_1_2080

23. Itaconate:CoA ligase (ADP-forming) (rxn01731_c0), EC 6.2.1.5
   H+ + ATP + CoA + Itaconate ⇌ ADP + Phosphate + Itaconyl-CoA  (cytosol)
   Genes: CP012938_1_818 and CP012938_1_819

24. 3-(3,5-Diiodo-4-hydroxyphenyl)lactate:NAD+ oxidoreductase (rxn02459_c0), EC 1.1.1.37
   NAD + 3-(3,5-Diiodo-4-hydroxyphenyl)lactate ⇌ H+ + NADH + 3,5-Diiodo-4-hydroxyphenylpyruvate  (cytosol)
   Genes: CP012938_1_3951

25. citrate hydroxymutase (rxn15171_c0), EC 4.2.1.3
   Citrate ⇌ D-threo-Isocitric acid  (cytosol)
   Genes: CP012938_1_2080

26. Isocitrate:NADP+ oxidoreductase (decarboxylating) (rxn15022_c0), EC 1.1.1.42
   NADP + D-threo-Isocitric acid → CO2 + NADPH + 2-Oxoglutarate  (cytosol)
   Genes: CP012938_1_2079

27. citrate hydroxymutase (rxn15172_c0), EC 4.2.1.3
   Citrate ⇌ D-erythro-Isocitric acid  (cytosol)
   Genes: CP012938_1_2080

28. Isocitrate:NADP+ oxidoreductase (decarboxylating) (rxn15023_c0), EC 1.1.1.42
   NADP + D-erythro-Isocitric acid → CO2 + NADPH + 2-Oxoglutarate  (cytosol)
   Genes: CP012938_1_2079

Genes: CP012938_1_2079, CP012938_1_3951, CP012938_1_818, CP012938_1_819, CP012938_1_2285, CP012938_1_2768, CP012938_1_2080, CP012938_1_3209, CP012938_1_2861, CP012938_1_2862